Glycerophospholipid metabolism in Ruminiclostridium cellulolyticum H10
Subsystem of KBase model GCF_000022065.1, a genome-scale metabolic model of Ruminiclostridium cellulolyticum H10. It holds 47 reactions and 9 genes.
The model file names no subsystems; reactions are grouped by the subsystem or pathway that their identifiers have in BiGG, VMH, KEGG or MetaCyc, so a group may be only a fragment of its pathway.

1. diacylglycerol kinase (n-C14:1), EC 2.7.1.107
   ATP + 1,2-Diacyl-sn-glycerol ditetradec-7-enoyl ⇌ ADP + 1,2-ditetradec-7-enoyl-sn-glycerol 3-phosphate  (cytosol)
   Genes: CCEL_RS02940

2. CDP-diacylglycerol synthetase (n-C14:1), EC 2.7.7.41
   CTP + 1,2-ditetradec-7-enoyl-sn-glycerol 3-phosphate ⇌ PPi + H+ + CDP-1,2-ditetradec-7-enoylglycerol  (cytosol)
   Genes: CCEL_RS02260

3. Phosphatidylglycerol synthase (n-C14:1), EC 2.7.8.5
   Glycerol-3-phosphate + CDP-1,2-ditetradec-7-enoylglycerol ⇌ CMP + Phosphatidylglycerophosphate ditetradec-7-enoyl  (cytosol)
   Genes: CCEL_RS07375 and CCEL_RS03455

4. Phosphatidylserine syntase (n-C14:1), EC 2.7.8.8
   L-Serine + CDP-1,2-ditetradec-7-enoylglycerol → CMP + 2 H+ + phosphatidylserine ditetradec-7-enoyl  (cytosol)
   Genes: CCEL_RS00065

5. sn-Glycerol-3-phosphate:NADP+ 2-oxidoreductase, EC 1.1.1.94
   NADP + Glycerol-3-phosphate ⇌ NADPH + H+ + Glycerone-phosphate  (cytosol)
   Genes: CCEL_RS10765

6. sn-Glycerol-3-phosphate:NAD+ 2-oxidoreductase, EC 1.1.1.8, 1.1.1.94
   NAD + Glycerol-3-phosphate ⇌ NADH + H+ + Glycerone-phosphate  (cytosol)
   Genes: CCEL_RS10765

7. glycerol-3-phosphate acyltransferase (C18:0), EC 2.3.1.15
   H+ + Glycerol-3-phosphate + Octadecanoyl-ACP → ACP + 1-octadecanoyl-sn-glycerol 3-phosphate  (cytosol)
   Genes: CCEL_RS10770 and CCEL_RS03465

8. 1-octadecanoyl-sn-glycerol 3-phosphate O-acyltransferase (n-C18:0), EC 2.3.1.51
   2 H+ + Octadecanoyl-ACP + 1-octadecanoyl-sn-glycerol 3-phosphate → ACP + 1,2-dioctadecanoyl-sn-glycerol 3-phosphate  (cytosol)
   Genes: CCEL_RS06605

9. CDP-diacylglycerol synthetase (n-C18:0), EC 2.7.7.41
   CTP + 1,2-dioctadecanoyl-sn-glycerol 3-phosphate ⇌ PPi + H+ + CDP-1,2-dioctadecanoylglycerol  (cytosol)
   Genes: CCEL_RS02260

10. Phosphatidylserine syntase (n-C18:0), EC 2.7.8.8
   L-Serine + CDP-1,2-dioctadecanoylglycerol → CMP + 2 H+ + phosphatidylserine dioctadecanoyl  (cytosol)
   Genes: CCEL_RS00065

11. Phosphatidylserine decarboxylase (n-C18:0), EC 4.1.1.65
   2 H+ + phosphatidylserine dioctadecanoyl → CO2 + phosphatidylethanolamine dioctadecanoyl  (cytosol)

12. Phosphatidylglycerol synthase (n-C18:0), EC 2.7.8.5
   Glycerol-3-phosphate + CDP-1,2-dioctadecanoylglycerol ⇌ CMP + Phosphatidylglycerophosphate dioctadecanoyl  (cytosol)
   Genes: CCEL_RS07375 and CCEL_RS03455

13. phosphatidylglycerol phosphate phosphatase (n-C18:0), EC 3.1.3.27
   H2O + Phosphatidylglycerophosphate dioctadecanoyl → Phosphate + H+ + Phosphatidylglycerol dioctadecanoyl  (cytosol)

14. diacylglycerol kinase (n-C18:0), EC 2.7.1.107
   ATP + 1,2-Diacyl-sn-glycerol dioctadecanoyl ⇌ ADP + 1,2-dioctadecanoyl-sn-glycerol 3-phosphate  (cytosol)
   Genes: CCEL_RS02940

15. diacylglycerol kinase (n-C18:1), EC 2.7.1.107
   ATP + 1,2-Diacyl-sn-glycerol dioctadec-11-enoyl ⇌ ADP + 1,2-dioctadec-11-enoyl-sn-glycerol 3-phosphate  (cytosol)
   Genes: CCEL_RS02940

16. CDP-diacylglycerol synthetase (n-C18:1), EC 2.7.7.41
   CTP + 1,2-dioctadec-11-enoyl-sn-glycerol 3-phosphate ⇌ PPi + H+ + CDP-1,2-dioctadec-11-enoylglycerol  (cytosol)
   Genes: CCEL_RS02260

17. Phosphatidylglycerol synthase (n-C18:1), EC 2.7.8.5
   Glycerol-3-phosphate + CDP-1,2-dioctadec-11-enoylglycerol ⇌ CMP + Phosphatidylglycerophosphate dioctadec-11-enoyl  (cytosol)
   Genes: CCEL_RS07375 and CCEL_RS03455

18. Phosphatidylserine syntase (n-C18:1), EC 2.7.8.8
   L-Serine + CDP-1,2-dioctadec-11-enoylglycerol → CMP + 2 H+ + phosphatidylserine dioctadec-11-enoyl  (cytosol)
   Genes: CCEL_RS00065

19. diacylglycerol kinase (n-C16:0), EC 2.7.1.107
   ATP + 1,2-Diacyl-sn-glycerol dihexadecanoyl ⇌ ADP + 1,2-dihexadecanoyl-sn-glycerol 3-phosphate  (cytosol)
   Genes: CCEL_RS02940

20. CDP-diacylglycerol synthetase (n-C16:0), EC 2.7.7.41
   CTP + 1,2-dihexadecanoyl-sn-glycerol 3-phosphate ⇌ PPi + H+ + CDP-1,2-dihexadecanoylglycerol  (cytosol)
   Genes: CCEL_RS02260

21. Phosphatidylglycerol synthase (n-C16:0), EC 2.7.8.5
   Glycerol-3-phosphate + CDP-1,2-dihexadecanoylglycerol ⇌ CMP + Phosphatidylglycerophosphate dihexadecanoyl  (cytosol)
   Genes: CCEL_RS07375 and CCEL_RS03455

22. Phosphatidylserine syntase (n-C16:0), EC 2.7.8.8
   L-Serine + CDP-1,2-dihexadecanoylglycerol → CMP + 2 H+ + phosphatidylserine dihexadecanoyl  (cytosol)
   Genes: CCEL_RS00065

23. glycerol-3-phosphate acyltransferase (C12:0), EC 2.3.1.15
   Glycerol-3-phosphate + Dodecanoyl-ACP → ACP + 1-dodecanoyl-sn-glycerol 3-phosphate  (cytosol)
   Genes: CCEL_RS10770 and CCEL_RS03465

24. 1-tetradecanoyl-sn-glycerol 3-phosphate O-acyltransferase (n-C12:0), EC 2.3.1.51
   H+ + Dodecanoyl-ACP + 1-dodecanoyl-sn-glycerol 3-phosphate → ACP + 1,2-didodecanoyl-sn-glycerol 3-phosphate  (cytosol)
   Genes: CCEL_RS06605

25. CDP-diacylglycerol synthetase (n-C12:0), EC 2.7.7.41
   CTP + 1,2-didodecanoyl-sn-glycerol 3-phosphate ⇌ PPi + H+ + CDP-1,2-didodecanoylglycerol  (cytosol)
   Genes: CCEL_RS02260

26. Phosphatidylserine syntase (n-C12:0), EC 2.7.8.8
   L-Serine + CDP-1,2-didodecanoylglycerol → CMP + 2 H+ + phosphatidylserine didodecanoyl  (cytosol)
   Genes: CCEL_RS00065

27. Phosphatidylglycerol synthase (n-C12:0), EC 2.7.8.5
   Glycerol-3-phosphate + CDP-1,2-didodecanoylglycerol ⇌ CMP + Phosphatidylglycerophosphate didodecanoyl  (cytosol)
   Genes: CCEL_RS07375 and CCEL_RS03455

28. diacylglycerol kinase (n-C12:0), EC 2.7.1.107
   ATP + 1,2-Diacyl-sn-glycerol didodecanoyl ⇌ ADP + 1,2-didodecanoyl-sn-glycerol 3-phosphate  (cytosol)
   Genes: CCEL_RS02940

29. glycerol-3-phosphate acyltransferase (C14:0), EC 2.3.1.15
   Glycerol-3-phosphate + Myristoyl-ACP → ACP + 1-tetradecanoyl-sn-glycerol 3-phosphate  (cytosol)
   Genes: CCEL_RS10770 and CCEL_RS03465

30. 1-tetradecanoyl-sn-glycerol 3-phosphate O-acyltransferase (n-C14:0), EC 2.3.1.51
   H+ + Myristoyl-ACP + 1-tetradecanoyl-sn-glycerol 3-phosphate → ACP + 1,2-ditetradecanoyl-sn-glycerol 3-phosphate  (cytosol)
   Genes: CCEL_RS06605

31. CDP-diacylglycerol synthetase (n-C14:0), EC 2.7.7.41
   CTP + 1,2-ditetradecanoyl-sn-glycerol 3-phosphate ⇌ PPi + H+ + CDP-1,2-ditetradecanoylglycerol  (cytosol)
   Genes: CCEL_RS02260

32. Phosphatidylserine syntase (n-C14:0), EC 2.7.8.8
   L-Serine + CDP-1,2-ditetradecanoylglycerol → CMP + 2 H+ + phosphatidylserine ditetradecanoyl  (cytosol)
   Genes: CCEL_RS00065

33. Phosphatidylglycerol synthase (n-C14:0), EC 2.7.8.5
   Glycerol-3-phosphate + CDP-1,2-ditetradecanoylglycerol ⇌ CMP + Phosphatidylglycerophosphate ditetradecanoyl  (cytosol)
   Genes: CCEL_RS07375 and CCEL_RS03455

34. diacylglycerol kinase (n-C14:0), EC 2.7.1.107
   ATP + 1,2-Diacyl-sn-glycerol ditetradecanoyl ⇌ ADP + 1,2-ditetradecanoyl-sn-glycerol 3-phosphate  (cytosol)
   Genes: CCEL_RS02940

35. glycerol-3-phosphate acyltransferase (C18:1), EC 2.3.1.15
   2 H+ + Glycerol-3-phosphate + Octadecenoyl-ACP → ACP + 1-octadec-11-enoyl-sn-glycerol 3-phosphate  (cytosol)
   Genes: CCEL_RS10770 and CCEL_RS03465

36. 1-octadec-7-enoyl-sn-glycerol 3-phosphate O-acyltransferase (n-C18:1), EC 2.3.1.51
   H+ + Octadecenoyl-ACP + 1-octadec-11-enoyl-sn-glycerol 3-phosphate → ACP + 1,2-dioctadec-11-enoyl-sn-glycerol 3-phosphate  (cytosol)
   Genes: CCEL_RS06605

37. glycerol-3-phosphate acyltransferase (C14:1), EC 2.3.1.15
   2 H+ + Glycerol-3-phosphate + Tetradecenoyl-ACP → ACP + 1-tetradec-7-enoyl-sn-glycerol 3-phosphate  (cytosol)
   Genes: CCEL_RS10770 and CCEL_RS03465

38. 1-tetradec-7-enoyl-sn-glycerol 3-phosphate O-acyltransferase (n-C14:1), EC 2.3.1.51
   H+ + Tetradecenoyl-ACP + 1-tetradec-7-enoyl-sn-glycerol 3-phosphate → ACP + 1,2-ditetradec-7-enoyl-sn-glycerol 3-phosphate  (cytosol)
   Genes: CCEL_RS06605

39. glycerol-3-phosphate acyltransferase (C16:1), EC 2.3.1.15
   2 H+ + Glycerol-3-phosphate + Hexadecenoyl-ACP → ACP + 1-hexadec-9-enoyl-sn-glycerol 3-phosphate  (cytosol)
   Genes: CCEL_RS10770 and CCEL_RS03465

40. 1-hexadec-7-enoyl-sn-glycerol 3-phosphate O-acyltransferase (n-C16:1), EC 2.3.1.51
   H+ + Hexadecenoyl-ACP + 1-hexadec-9-enoyl-sn-glycerol 3-phosphate → ACP + 1,2-dihexadec-9-enoyl-sn-glycerol 3-phosphate  (cytosol)
   Genes: CCEL_RS06605

41. CDP-diacylglycerol synthetase (n-C16:1), EC 2.7.7.41
   CTP + 1,2-dihexadec-9-enoyl-sn-glycerol 3-phosphate ⇌ PPi + H+ + CDP-1,2-dihexadec-9-enoylglycerol  (cytosol)
   Genes: CCEL_RS02260

42. Phosphatidylserine syntase (n-C16:1), EC 2.7.8.8
   L-Serine + CDP-1,2-dihexadec-9-enoylglycerol → CMP + 2 H+ + phosphatidylserine dihexadec-9-enoyl  (cytosol)
   Genes: CCEL_RS00065

43. Phosphatidylglycerol synthase (n-C16:1), EC 2.7.8.5
   Glycerol-3-phosphate + CDP-1,2-dihexadec-9-enoylglycerol ⇌ CMP + Phosphatidylglycerophosphate dihexadec-9-enoyl  (cytosol)
   Genes: CCEL_RS07375 and CCEL_RS03455

44. diacylglycerol kinase (n-C16:1), EC 2.7.1.107
   ATP + 1,2-Diacyl-sn-glycerol dihexadec-9-enoyl ⇌ ADP + 1,2-dihexadec-9-enoyl-sn-glycerol 3-phosphate  (cytosol)
   Genes: CCEL_RS02940

45. glycerol-3-phosphate acyltransferase (C16:0), EC 2.3.1.15
   2 H+ + Glycerol-3-phosphate + Palmitoyl-ACP → ACP + 1-hexadecanoyl-sn-glycerol 3-phosphate  (cytosol)
   Genes: CCEL_RS10770 and CCEL_RS03465

46. 1-hexadecanoyl-sn-glycerol 3-phosphate O-acyltransferase (n-C16:0), EC 2.3.1.51
   H+ + Palmitoyl-ACP + 1-hexadecanoyl-sn-glycerol 3-phosphate → ACP + 1,2-dihexadecanoyl-sn-glycerol 3-phosphate  (cytosol)
   Genes: CCEL_RS06605

47. CDPglycerol phosphoglycerohydrolase, EC 3.6.1.16
   CMP + 2 H+ + Glycerol-3-phosphate → H2O + CDPglycerol  (cytosol)

Genes: CCEL_RS06605, CCEL_RS02940, CCEL_RS02260, CCEL_RS00065, CCEL_RS10765, CCEL_RS10770, CCEL_RS03465, CCEL_RS07375, CCEL_RS03455